model_Lplantarum_diamond_sampler (BioSystemsUM/merlinv4_paper): Polyketide sugar unit biosynthesis
Organism: Lactiplantibacillus plantarum WCFS1
4 reactions and 4 genes.

1. dTDP-L-rhamnose + NADP+ <=> dTDP-4-dehydro-beta-L-rhamnose + NADPH + H+, EC 1.1.1.133
   NADP+ + dTDP-L-rhamnose ⇌ H+ + NADPH + dTDP-4-dehydro-beta-L-rhamnose  (inside)
   Genes: lp_1190

2. dTDP-4-oxo-6-deoxy-D-glucose <=> dTDP-4-dehydro-beta-L-rhamnose, EC 5.1.3.13
   dTDP-4-oxo-6-deoxy-D-glucose ⇌ dTDP-4-dehydro-beta-L-rhamnose  (inside)
   Genes: lp_1188

3. dTTP + D-Glucose 1-phosphate <=> Diphosphate + dTDP-glucose, EC 2.7.7.24
   D-Glucose 1-phosphate + dTTP ⇌ Diphosphate + dTDP-glucose  (inside)
   Genes: lp_1186

4. dTDP-glucose <=> dTDP-4-oxo-6-deoxy-D-glucose + H2O, EC 4.2.1.46
   dTDP-glucose ⇌ H2O + dTDP-4-oxo-6-deoxy-D-glucose  (inside)
   Genes: lp_1189